Xylene degradation in Geobacillus sp. (strain Y412MC10)
Subsystem of Path2Models BMID000000141265, a genome-scale metabolic model of Geobacillus sp. (strain Y412MC10). It holds 4 reactions and 5 genes.
The model assigns no subsystems; reactions are grouped by the KEGG pathway of their KEGG reaction, so a group may be only a fragment of its pathway. Arrows are two-way because the pipeline did not curate directions.

- H(+) + NADH(2-) + acetyl-CoA(4-) <-> CoA + acetaldehyde + NAD(+) in the intracellular. acetaldehyde:NAD+ oxidoreductase (CoA-acetylating) (EC 1.2.1.10), encoded by GYMC10_2063 or MetaCyc_GH8K_3316_MONOMER or MetaCyc_GH8K_5493_MONOMER.
- pyruvate + acetaldehyde <-> 4-hydroxy-2-oxopentanoate in the intracellular. 4-hydroxy-2-oxopentanoate pyruvate-lyase (acetaldehyde-forming) (EC 4.1.3.39), encoded by GYMC10_5131.
- pyruvate + propanal <-> 4-hydroxy-2-oxohexanoate in the intracellular. R05298 (EC 4.1.3.-, 4.1.3.39), encoded by GYMC10_5131.
- 2-Hydroxy-5-methyl-cis,cis-muconate <-> 5-methyl-2-oxo-3-hexene-1,6-dioate in the intracellular. 2-Hydroxy-5-methyl-cis,cis-muconate 2-Oxo-5-methyl-cis-muconate isomerase (EC 5.3.2.-), encoded by GYMC10_3693.